A KEGG organism pathway
Organism: Yersinia pseudotuberculosis ATCC 6904 (Prokaryotes > Bacteria > Enterobacteria > Yersinia)
Genes are placed on KEGG's reference pathway by orthology. The organism may not use every step.

## Reactions
Phenylpyruvate <=> L-Phenylalanine. L-Phenylalanine + 2-Oxoglutarate <=> Phenylpyruvate + L-Glutamate (R00694, EC 2.6.1.1, 2.6.1.57, 2.6.1.9). Catalysed by aspartate aminotransferase: aspC (DJ40_791); histidinol-phosphate aminotransferase: hisC (DJ40_653); aromatic-amino-acid transaminase: tyrB (DJ40_2032).
D-Phenylalanine => Phenylpyruvate. D-Phenylalanine + H2O + Quinone <=> Phenylpyruvate + Ammonia + Hydroquinone (R01374, EC 1.4.5.1). Catalysed by D-amino-acid dehydrogenase: DJ40_231.
L-Phenylalanine => 2-Phenylacetamide. L-Phenylalanine + Oxygen <=> 2-Phenylacetamide + CO2 (R00698, EC 1.11.1.21). Catalysed by catalase-peroxidase: katG (DJ40_1562).
L-Phenylalanine => Phenethylamine. L-Phenylalanine <=> Phenethylamine + CO2 (R00699, EC 4.1.1.28). Catalysed by aromatic-L-amino-acid/L-tryptophan decarboxylase: DJ40_1004.

This pathway is Phenylalanine metabolism - Yersinia pseudotuberculosis ATCC 6904.
KEGG pathway ypq00360
Class: Metabolism > Amino acid metabolism
